AGORA2 Escherichia coli EPECa14: Purine synthesis
Organism: Escherichia coli EPECa14
13 reactions and 14 genes.

1. adenylsuccinate lyase (ADSL1r), EC 4.3.2.2
   N6-(1,2-Dicarboxyethyl)-AMP ⇌ AMP + Fumarate  (cytosol)
   Genes: (WP_000423729.1 or ECEPECA14_RS04325) or (ECEPECA14_RS04325 or WP_000423729.1)

2. adenylosuccinate lyase (ADSL2r), EC 4.3.2.2
   (S)-2-[5-Amino-1-(5-phospho-D-ribosyl)imidazole-4-carboxamido]succinate ⇌ 5-Amino-1-(5-Phospho-D-ribosyl)imidazole-4-carboxamide + Fumarate  (cytosol)
   Genes: (ECEPECA14_RS04325 or WP_000423729.1) or (WP_000423729.1 or ECEPECA14_RS04325)

3. Phosphoribosylaminoimidazolecarboxamide Formyltransferase (AICART), EC 2.1.2.3
   10-Formyltetrahydrofolate + 5-Amino-1-(5-Phospho-D-ribosyl)imidazole-4-carboxamide ⇌ 5-Formamido-1-(5-phospho-D-ribosyl)imidazole-4-carboxamide + 5,6,7,8-Tetrahydrofolate  (cytosol)
   Genes: 670893.4.2460_12.peg

4. IMP Cyclohydrolase (IMPC), EC 2.1.2.3, 3.5.4.10
   H2O + IMP ⇌ 5-Formamido-1-(5-phospho-D-ribosyl)imidazole-4-carboxamide  (cytosol)
   Genes: 670893.4.2460_12.peg

5. Glutamine Phosphoribosyldiphosphate Amidotransferase (GLUPRT), EC 2.4.2.14
   L-glutamine + H2O + 5-Phospho-alpha-D-ribose 1-diphosphate → L-glutamate + Diphosphate + 5-Phospho-beta-D-ribosylamine  (cytosol)
   Genes: 670893.4.1611.peg

6. phosphoribosylglycinamide synthetase (PRAGS), EC 6.3.4.13
   ATP + Glycine + 5-Phospho-beta-D-ribosylamine → ADP + N1-(5-Phospho-D-ribosyl)glycinamide + H+ + phosphate  (cytosol)
   Genes: 670893.4.2461.peg

7. phosphoribosylglycinamide formyltransferase, irreversible (GARFTi), EC 2.1.2.2
   10-Formyltetrahydrofolate + N1-(5-Phospho-D-ribosyl)glycinamide → N2-Formyl-N1-(5-phospho-D-ribosyl)glycinamide + H+ + 5,6,7,8-Tetrahydrofolate  (cytosol)
   Genes: 670893.4.1806_3.peg or 670893.4.5254_4.peg

8. Phosphoribosylformylglycinamidine Synthase (PRFGS), EC 6.3.5.3
   ATP + N2-Formyl-N1-(5-phospho-D-ribosyl)glycinamide + L-glutamine + H2O → ADP + 2-(Formamido)-N1-(5-phospho-D-ribosyl)acetamidine + L-glutamate + H+ + phosphate  (cytosol)
   Genes: 670893.4.1912_5_6.peg or 670893.4.1912_5_6.peg

9. phosphoribosylaminoimidazole synthase (PRAIS), EC 6.3.3.1
   ATP + 2-(Formamido)-N1-(5-phospho-D-ribosyl)acetamidine → ADP + 5-amino-1-(5-phospho-D-ribosyl)imidazole + 2 H+ + phosphate  (cytosol)
   Genes: 670893.4.1805_8.peg

10. Phosphoribosylaminoimidazole carboxylase (AIRC4), EC 4.1.1.21
   5-amino-1-(5-phospho-D-ribosyl)imidazole + ATP + Bicarbonate → 5-amino-1-(5-phospho-D-ribosyl)imidazole-4-carboxylate + ADP + H+ + phosphate  (cytosol)
   Genes: 670893.4.4480_9.peg

11. phosphoribosylaminoimidazolesuccinocarboxamide synthase (PRASCSi), EC 6.3.2.6
   5-amino-1-(5-phospho-D-ribosyl)imidazole-4-carboxylate + L-aspartate + ATP → (S)-2-[5-Amino-1-(5-phospho-D-ribosyl)imidazole-4-carboxamido]succinate + ADP + H+ + phosphate  (cytosol)
   Genes: 670893.4.1779_10.peg

12. GAR transformylase-T (GART), EC 2.1.2.-
   ATP + Formate + N1-(5-Phospho-D-ribosyl)glycinamide → ADP + N2-Formyl-N1-(5-phospho-D-ribosyl)glycinamide + H+ + phosphate  (cytosol)
   Genes: WP_000173494.1 or ECEPECA14_RS02070

13. Insosine Kinase (INSK), EC 2.7.1.73
   ATP + Inosine → ADP + H+ + IMP  (cytosol)
   Genes: ECEPECA14_RS05655